# Thiamine metabolism - Staphylococcus aureus subsp. aureus JH1 (MRSA/VSSA)
KEGG pathway sah00730
Organism: Staphylococcus aureus subsp. aureus JH1 (MRSA/VSSA) (Prokaryotes > Bacteria > Bacilli > Staphylococcus)
Genes are placed on KEGG's reference pathway by orthology. The organism may not use every step.
Class: Metabolism > Metabolism of cofactors and vitamins

## Thiamine salvage pathway, HMP/HET => TMP (module M00899, complete in this genome)
1. 5-(2-Hydroxyethyl)-4-methylthiazole => 4-Methyl-5-(2-phosphooxyethyl)thiazole. ATP + 5-(2-Hydroxyethyl)-4-methylthiazole <=> ADP + 4-Methyl-5-(2-phosphooxyethyl)thiazole (R04448, EC 2.7.1.50). Catalysed by hydroxyethylthiazole kinase: SaurJH1_2167.
2. New starting compound: 4-Amino-5-hydroxymethyl-2-methylpyrimidine => 4-Amino-2-methyl-5-(phosphooxymethyl)pyrimidine. ATP + 4-Amino-5-hydroxymethyl-2-methylpyrimidine <=> ADP + 4-Amino-2-methyl-5-(phosphooxymethyl)pyrimidine (R03471, EC 2.7.1.49). Catalysed by hydroxymethylpyrimidine/phosphomethylpyrimidine kinase: SaurJH1_2168.
3. 4-Amino-2-methyl-5-(phosphooxymethyl)pyrimidine => 4-Amino-5-hydroxymethyl-2-methylpyrimidine diphosphate. ATP + 4-Amino-2-methyl-5-(phosphooxymethyl)pyrimidine <=> ADP + 4-Amino-5-hydroxymethyl-2-methylpyrimidine diphosphate (R04509, EC 2.7.4.7). Catalysed by hydroxymethylpyrimidine/phosphomethylpyrimidine kinase: SaurJH1_2168.
4. 4-Amino-5-hydroxymethyl-2-methylpyrimidine diphosphate + 4-Methyl-5-(2-phosphooxyethyl)thiazole => Thiamin monophosphate. 4-Amino-5-hydroxymethyl-2-methylpyrimidine diphosphate + 4-Methyl-5-(2-phosphooxyethyl)thiazole <=> Diphosphate + Thiamin monophosphate (R03223, EC 2.5.1.3). Catalysed by thiamine-phosphate pyrophosphorylase: SaurJH1_2166.

## Further reactions
- Adenylyl-[sulfur-carrier protein] => Thiocarboxy-[sulfur-carrier protein]. [Enzyme]-S-sulfanylcysteine + Adenylyl-[sulfur-carrier protein] + Reduced acceptor <=> AMP + Thiocarboxy-[sulfur-carrier protein] + [Enzyme]-cysteine + Acceptor (R07461, EC 2.8.1.4). Catalysed by tRNA uracil 4-sulfurtransferase: SaurJH1_1806.
- 4-Amino-5-hydroxymethyl-2-methylpyrimidine diphosphate + 2-(2-Carboxy-4-methylthiazol-5-yl)ethyl phosphate => Thiamin monophosphate. 4-Amino-5-hydroxymethyl-2-methylpyrimidine diphosphate + 2-(2-Carboxy-4-methylthiazol-5-yl)ethyl phosphate <=> Thiamin monophosphate + Diphosphate + CO2 (R10712, EC 2.5.1.3). Catalysed by thiamine-phosphate pyrophosphorylase: SaurJH1_2166.
- Thiamin monophosphate => Thiamine. Thiamin monophosphate + H2O <=> Thiamine + Orthophosphate (R02135, EC 3.1.3.1, 3.1.3.100). Catalysed by alkaline phosphatase: SaurJH1_2706; ribosome biogenesis GTPase / thiamine phosphate phosphatase: SaurJH1_1305.
- Thiamine => Thiamin diphosphate. ATP + Thiamine <=> AMP + Thiamin diphosphate (R00619, EC 2.7.6.2). Catalysed by thiamine pyrophosphokinase: SaurJH1_1307.
- Thiamin diphosphate => Thiamin monophosphate. Thiamin diphosphate + H2O <=> Thiamin monophosphate + Orthophosphate (R00615, EC 3.6.1.-). Catalysed by ribosome biogenesis GTPase / thiamine phosphate phosphatase: SaurJH1_1305.
- Thiamin diphosphate => Thiamin triphosphate. Thiamin diphosphate + ADP <=> Thiamin triphosphate + AMP (R11319, EC 2.7.4.3). Catalysed by adenylate kinase: SaurJH1_2297.
- Thiamine => 4-Amino-5-hydroxymethyl-2-methylpyrimidine + 5-(2-Hydroxyethyl)-4-methylthiazole. Thiamine + H2O <=> 4-Amino-5-hydroxymethyl-2-methylpyrimidine + 5-(2-Hydroxyethyl)-4-methylthiazole + H+ (R02133, EC 3.5.99.2). Catalysed by thiaminase (transcriptional activator TenA): SaurJH1_2169.
- 4-Amino-5-aminomethyl-2-methylpyrimidine => 4-Amino-5-hydroxymethyl-2-methylpyrimidine. 4-Amino-5-aminomethyl-2-methylpyrimidine + H2O <=> 4-Amino-5-hydroxymethyl-2-methylpyrimidine + Ammonia (R09993, EC 3.5.99.2). Catalysed by thiaminase (transcriptional activator TenA): SaurJH1_2169.
- [Enzyme]-cysteine + L-Cysteine => [Enzyme]-S-sulfanylcysteine. [Enzyme]-cysteine + L-Cysteine <=> [Enzyme]-S-sulfanylcysteine + L-Alanine (R07460, EC 2.8.1.7). Catalysed by cysteine desulfurase: SaurJH1_1713, SaurJH1_1807.

## Modules complete in this genome
- Thiamine salvage pathway, HMP/HET => TMP (M00899)
